Fatty acid elongation in Brachyspira pilosicoli B2904
Subsystem of Path2Models BMID000000142415, a genome-scale metabolic model of Brachyspira pilosicoli B2904. It holds 2 reactions and 4 genes.
The model assigns no subsystems; reactions are grouped by the KEGG pathway of their KEGG reaction, so a group may be only a fragment of its pathway. Arrows are two-way because the pipeline did not curate directions.

1. butanoyl-CoA:acetyl-CoA C-butanoyltransferase (MNXR343_i), EC 2.3.1.155, 2.3.1.16, 2.3.1.9
   CoA + 3-oxohexanoyl-CoA <=> acetyl-CoA(4-) + butanoyl-CoA  (intracellular)
   Genes: B2904_orf2086 or B2904_orf2432

2. Palmitoyl-CoA hydrolase (MNXR1988_i), EC 3.1.2.2, 3.1.2.22
   H2O + palmitoyl-CoA <=> H(+) + palmitate + CoA  (intracellular)
   Genes: B2904_orf1790 or B2904_orf479

Genes: B2904_orf2086, B2904_orf2432, B2904_orf1790, B2904_orf479